Fructose and mannose metabolism in Fusobacterium polymorphum
Subsystem of 76857.9 (emmamglass/PATHGENN), a genome-scale metabolic model of Fusobacterium polymorphum. It holds 6 reactions and 9 genes.
The model file names no subsystems; reactions are grouped by the subsystem or pathway that their identifiers have in BiGG, VMH, KEGG or MetaCyc, so a group may be only a fragment of its pathway.
Gene identifiers with a prefix, such as saca:FFV09_20145, appear to be sequence matches in KEGG and can belong to other species.

reaction | equation | compartment | EC | gene rule | PMID
rxn33633_c: Mannose-1-Phosphate Guanylyltransferase | D-Mannose1-phosphate + GTP => GDP-mannose + PPi | cytosol | 2.7.7.13 | saca:FFV09_20145 | -
rxn06224_c: Protein-N(pai)-phosphohistidine:sugar N(pai)-phosphotransferase | D-Mannitol + Protein N-pros-phosphohistidine <=> 1-O-phosphonato-D-mannitol + Protein histidine | cytosol | 2.7.1.69 | dat:HRM2_08670 | -
rxn06348_c: Protein-N(pai)-phosphohistidine:sugar N(pai)-phosphotransferase | D-Fructose + Protein N-pros-phosphohistidine <=> D-fructose-1-phosphate + Protein histidine | cytosol | 2.7.1.69 | fhw:RN87_04580 or fnu:FN1491 or cdf:CD630_02060 | -
rxn30019_c: Fructose-1-Phosphate Kinase | D-fructose-1-phosphate + ATP <=> ADP + H+ + D-fructose-1,6-bisphosphate | cytosol | 2.7.1.56 | fhw:RN87_04585 | -
rxn38459_c: D-Fructose 1-phosphate D-glyceraldehyde-3-phosphate-lyase | D-fructose-1-phosphate <=> D-Glyceraldehyde + Glycerone-phosphate | cytosol | 4.1.2.13 | fhw:RN87_10330 | -
rxn08113_c: D-Allose-6-Phosphate Aldose-Ketose-Isomerase | D-Allose 6-phosphate <=> Allulose 6-phosphate | cytosol | 5.3.1.- | pcay:FRD00_24375 or fnt:HMPREF0405_01351 | -